One subsystem of AGORA2 Bacillus cereus Rock4 2, a genome-scale metabolic model of Bacillus cereus Rock4 2, version 2.01: 17 reactions and 10 genes.

1. adenosylcobinamide amidohydrolase, EC 3.5.1.90
   adenosyl-cobyric acid + 1-Aminopropan-2-ol <-> Adenosyl cobinamide + H2O  (cytosol)
   Genes: WP_000803244.1

2. Adenosyl cobinamide kinase, EC 2.7.1.156
   Adenosyl cobinamide + ATP -> Adenosyl cobinamide phosphate + ADP + H+  (cytosol)

3. Adenosyl cobinamide phosphate guanyltransferase, EC 2.7.1.156
   Adenosyl cobinamide phosphate + GTP + H+ -> Adenosine-GDP-cobinamide + Diphosphate  (cytosol)

4. Adenosylcobalamin 5-phosphate synthase, EC 3.1.3.73
   Adenosine-GDP-cobinamide + N1-(alpha-D-ribosyl)-5,6-dimethylbenzimidazole -> Adenosylcobalamin + GMP + H+  (cytosol)

5. Cobinamide adenyltransferase, EC 2.5.1.17
   ATP + Cobinamide + H+ <-> Adenosyl cobinamide + triphosphate(5-)  (cytosol)

6. precorrin-5 C1-methyltransferase, EC 2.1.1.-
   S-Adenosyl-L-methionine + cobalt-precorrin 5 + H2O -> Acetaldehyde + S-Adenosyl-L-homocysteine + cobalt-precorrin 6 + H+  (cytosol)
   Genes: BCERE0023_RS05945 or WP_000444386.1

7. S adenosyl L methionine precorrin 1 C methyltransferase
   S-Adenosyl-L-methionine + Precorrin 1 <-> S-Adenosyl-L-homocysteine + dihydrosirohydrochlorin  (cytosol)
   Genes: BCERE0023_RS06985 or BCERE0023_RS10155

8. S adenosyl L methionine uroporphyrinogen III C methyltransferase
   S-Adenosyl-L-methionine + Uroporphyrinogen III <-> S-Adenosyl-L-homocysteine + H+ + Precorrin 1  (cytosol)
   Genes: BCERE0023_RS10155 or BCERE0023_RS06985

9. sirohydrochlorin dehydrogenase (NAD), EC 1.3.1.76, 2.1.1.107
   dihydrosirohydrochlorin + NAD+ -> H+ + NADH + sirohydrochlorin  (cytosol)

10. sirohydrochlorin ferrochelatase, EC 2.1.1.107, 1.3.1.76, 4.99.1.4
   Fe2+ + sirohydrochlorin -> 3 H+ + Siroheme  (cytosol)

11. Precorrin-5 C1-methyltransferase, step 1
   cobalt-precorrin 5 + H2O -> Acetaldehyde + Cobalt-precorrin-5b + H+  (cytosol)
   Genes: WP_000276309.1 or BCERE0023_RS13095

12. precorrin-8X methylmutase, EC 5.4.1.2
   cobalt-precorrin 8 <-> Cobyrinate  (cytosol)
   Genes: WP_001104224.1

13. Cob(II)yrinate a,c-diamide synthase (glutamine-hydrolysing), EC 6.3.1.-
   2 ATP + Cobyrinate + 2 L-glutamine + H2O -> 2 ADP + Cob(II)yrinate a,c diamide + 2 L-glutamate + H+ + Diphosphate  (cytosol)
   Genes: WP_000198084.1

14. Oxygen Independent coproporphyrinogen-III oxidase, EC 1.3.99.22
   2 S-Adenosyl-L-methionine + Coproporphyrinogen III -> 2 CO2 + 2 5-Deoxyadenosine + 2 L-methionine + Protoporphyrinogen IX  (cytosol)
   Genes: BCERE0023_RS04435

15. precorrin-8X methylmutase, EC 5.4.1.2
   H+ + Precorrin 8 -> Hydrogenobyrinate  (cytosol)
   Genes: WP_001104224.1

16. Hydrogenobyrinate  <=> Hydrogenobyrinate a,c diamide, EC 6.3.5.9, 6.3.5.11
   2 ATP + 2 L-glutamine + H2O + Hydrogenobyrinate -> 2 ADP + 2 L-glutamate + H+ + Hydrogenobyrinate a,c diamide + Diphosphate  (cytosol)
   Genes: WP_000198084.1

17. alpha-ribazole 5-phosphate phosphatase, EC 3.1.3.-
   N1-(5-Phospho-alpha-D-ribosyl)-5,6-dimethylbenzimidazole + H2O -> phosphate + N1-(alpha-D-ribosyl)-5,6-dimethylbenzimidazole  (cytosol)

Genes: WP_000803244.1, BCERE0023_RS05945, WP_000444386.1, WP_000276309.1, BCERE0023_RS13095, WP_001104224.1, BCERE0023_RS04435, WP_000198084.1, BCERE0023_RS06985, BCERE0023_RS10155

Subsystem: Vitamin B12 metabolism